Tyrosine metabolism in Ehrlichia chaffeensis str. Arkansas
Subsystem of 205920.11 (emmamglass/PATHGENN), a genome-scale metabolic model of Ehrlichia chaffeensis str. Arkansas. It holds 4 reactions and 1 gene.
The model file names no subsystems; reactions are grouped by the subsystem or pathway that their identifiers have in BiGG, VMH, KEGG or MetaCyc, so a group may be only a fragment of its pathway.
The model names genes by KEGG entries, such as myt:MYE_00095. These are probably homologs, not this organism's own genes.

1. 3,4-Dihydroxyphenylglycolaldehyde Reductase (rxn38318_c), EC 1.1.1.1
   3,4-Dihydroxymandelaldehyde + NADH + H+ <-> 3,4-Dihydroxyphenylethyleneglycol + NAD  (cytosol)
   Genes: myt:MYE_00095

2. 4-Hydroxyphenylpyruvate:oxygen oxidoreductase (decarboxylating) (rxn00033_c), EC 1.2.3.13
   2 p-hydroxyphenylpyruvate + O2 -> 2 4-Hydroxyphenylacetate + 2 CO2  (cytosol)

3. 1,2-Benzenediol:oxygen oxidoreductase (rxn00024_c), EC 1.10.3.1
   2 L-Tyrosine + O2 -> 2 L-Dopa  (cytosol)

4. 3,4-Dihydroxy-L-Phenylalanine:Oxygen Oxidoreductase (rxn00036_c), EC 1.10.3.1
   2 L-Dopa + O2 -> 2 Dopaquinone + 2 H2O  (cytosol)